Lactobacillus rhamnosus L31 (Tjmoutinho/Lactobacillus): Primary bile acid biosynthesis
Organism: Lacticaseibacillus rhamnosus
6 reactions and 2 genes.
The model file names no subsystems; reactions are grouped by the subsystem or pathway that their identifiers have in BiGG, VMH, KEGG or MetaCyc, so a group may be only a fragment of its pathway.

- H2O + Taurochenodeoxycholate ⇌ Taurine + Chenodiol in the cytosol. chenodeoxycholoyltaurine amidohydrolase (EC 3.5.1.24, 3.5.1.74), encoded by 1390386_._3_._peg_._322.
- H2O + Taurocholate ⇌ Taurine + Cholate in the cytosol. Taurocholate amidohydrolase (EC 3.5.1.24), encoded by 1390386_._3_._peg_._322.
- H2O + Glycocholate ⇌ Glycine + Cholate in the cytosol. Glycocholate amidohydrolase (EC 3.5.1.24), encoded by 1390386_._3_._peg_._322.
- H2O + Glycochenodeoxycholate ⇌ Glycine + Chenodiol in the cytosol. Glycochenodeoxycholate amidohydrolase (EC 3.5.1.24), encoded by 1390386_._3_._peg_._322.
- Propionyl-CoA + Choloyl-CoA ⇌ CoA + 3alpha,7alpha,12alpha-Trihydroxy-5beta-24-oxocholestanoyl-CoA in the cytosol. 3alpha,7alpha,12alpha-trihydroxy-5beta-cholanoyl-CoA:propanoyl-CoA C-acyltransferase (EC 2.3.1.176), encoded by 1390386_._3_._peg_._2114.
- Propionyl-CoA + Chenodeoxycholoyl-CoA ⇌ CoA + 3alpha,7alpha-Dihydroxy-5beta-24-oxocholestanoyl-CoA in the cytosol. Propanoyl-CoA:acetyl-CoA C-acyltransferase (EC 2.3.1.176), encoded by 1390386_._3_._peg_._2114.

Genes: 1390386_._3_._peg_._322, 1390386_._3_._peg_._2114